# De Novo Triacylglycerol Biosynthesis TG(20:0/22:2(13Z,16Z)/22:6(4Z,7Z,10Z,13Z,16Z,19Z)) (SMP0019293, PW020168)

Organism: Homo sapiens
Category: Metabolic

## Summary
A triglyceride (TG, triacylglycerol, TAG, or triacylglyceride) is an ester derived from glycerol and three fatty acids. Triglycerides are the main constituents of body fat in humans and other animals, as well as vegetable fat. They are also present in the blood to enable the bidirectional transference of adipose fat and blood glucose from the liver, and are a major component of human skin oils. (Wikipedia) De novo biosynthesis of triglycerides is also known as the phosphatidic acid pathway, and it is mainly associated with the liver and adipose tissue. All membrane-localized enzymes are coloured dark green in the image. First, dihydroxyacetone phosphate (or glycerone phosphate) from glycolysis is used by the cytosolic enzyme glycerol-3-phosphate dehydrogenase [NAD(+)] to synthesize sn-glycerol 3-phosphate. Second, the mitochondrial outer membrane enzyme glycerol-3-phosphate acyltransferase esterifies an acyl-group to the sn-1 position of sn-glycerol 3-phosphate to form 1-acyl-sn-glycerol 3-phosphate (lysophosphatidic acid or LPA). The next three steps are localized to the endoplasmic reticulum membrane. The enzyme 1-acyl-sn-glycerol-3-phosphate acyltransferase converts LPA into phosphatidic acid (1,2-diacyl-sn-glycerol 3-phosphate) by esterifying an acyl-group to the sn-2 position of the glycerol backbone. Next, magnesium-dependent phosphatidate phosphatase catalyzes the conversion of phosphatidic acid into diacylglycerol. Last, the enzyme diacylglycerol O-acyltransferase synthesizes triacylglycerol from diacylglycerol and a fatty acyl-CoA.

## Steps
1. NADH + Dihydroxyacetone phosphate + Hydrogen Ion => NAD + Glycerol 3-phosphate; enzyme: Glycerol-3-phosphate dehydrogenase [NAD(+)], cytoplasmic (GPD1)
2. Eicosanoyl-CoA + Glycerol 3-phosphate => Coenzyme A + LPA(20:0/0:0); enzyme: Glycerol-3-phosphate acyltransferase 1, mitochondrial (GPAM)
3. LPA(20:0/0:0) + Docosadienoyl-CoA => Coenzyme A + PA(20:0/22:2(13Z,16Z)); enzyme: 1-acyl-sn-glycerol-3-phosphate acyltransferase alpha (AGPAT1)
4. Water + PA(20:0/22:2(13Z,16Z)) => DG(20:0/22:2(13Z,16Z)/0:0) + Phosphate; enzyme: Phosphatidate phosphatase LPIN1 (LPIN1)
5. Docosahexaenoyl-CoA + DG(20:0/22:2(13Z,16Z)/0:0) => Coenzyme A + TG(20:0/22:2(13Z,16Z)/22:6(4Z,7Z,10Z,13Z,16Z,19Z)); enzyme: Diacylglycerol O-acyltransferase 1 (DGAT1)

## Linked pathways
Glycolysis via Dihydroxyacetone phosphate

## Proteins
Glycerol-3-phosphate acyltransferase 1, mitochondrial (GPAM, Q9HCL2); Glycerol-3-phosphate dehydrogenase [NAD(+)], cytoplasmic (GPD1, P21695); 1-acyl-sn-glycerol-3-phosphate acyltransferase alpha (AGPAT1, Q99943); Diacylglycerol O-acyltransferase 1 (DGAT1, O75907); Phosphatidate phosphatase LPIN1 (LPIN1, Q14693)

## Metabolites
Coenzyme A; DG(20:0/22:2(13Z,16Z)/0:0); Dihydroxyacetone phosphate; Docosadienoyl-CoA; Docosahexaenoyl-CoA; Eicosanoyl-CoA; Glycerol 3-phosphate; Hydrogen Ion; LPA(20:0/0:0); NAD; NADH; PA(20:0/22:2(13Z,16Z)); Phosphate; TG(20:0/22:2(13Z,16Z)/22:6(4Z,7Z,10Z,13Z,16Z,19Z)); Water

## References
PMID 18238778, PMID 21873652, PMID 16214399, PMID 8944226, PMID 24549054, PMID 7772607, PMID 14702039, PMID 17974005